Cysteine and methionine metabolism in Bradyrhizobium sp. (strain BTAi1 / ATCC BAA-1182)
Subsystem of Path2Models BMID000000141758, a genome-scale metabolic model of Bradyrhizobium sp. (strain BTAi1 / ATCC BAA-1182). It holds 43 reactions and 88 genes.
The model assigns no subsystems; reactions are grouped by the KEGG pathway of their KEGG reaction, so a group may be only a fragment of its pathway. Arrows are two-way because the pipeline did not curate directions.

1. L-serine hydro-lyase (adding homocysteine; L-cystathionine-forming) (MNXR1363_i), EC 4.2.1.22
   H2O + L-cystathionine dizwitterion <-> homocysteine zwitterion + L-serine  (intracellular)
   Genes: BBta_0633

2. O4-succinyl-L-homoserine:hydrogen sulfide S-(3-amino-3-carboxypropyl)transferase (MNXR32404_i), EC 2.5.1.-, 2.5.1.48, 4.2.99.9
   O-succinyl-L-homoserinate(1-) + hydrogen sulfide <-> homocysteine zwitterion + succinate(2-)  (intracellular)
   Genes: BBta_0768 or MetaCyc_GJBR_735_MONOMER

3. 5-Methyltetrahydrofolate:L-homocysteine S-methyltransferase (MNXR3495_i), EC 2.1.1.13, 2.1.1.14
   L-methionine zwitterion + (6S)-5,6,7,8-tetrahydrofolate <-> homocysteine zwitterion + 5-methyltetrahydrofolate(2-)  (intracellular)
   Genes: BBta_7061 or BBta_2188 or BBta_5267 or BBta_5702 or MetaCyc_GJBR_6775_MONOMER

4. L-cystathionine L-homocysteine-lyase (deaminating; pyruvate-forming) (MNXR1361_i), EC 4.4.1.8
   H2O + L-cystathionine dizwitterion <-> homocysteine zwitterion + NH4(+) + pyruvate  (intracellular)
   Genes: BBta_3922 or BBta_3953 or BBta_p0051 or MetaCyc_GJBR_3742_MONOMER or MetaCyc_GJBR_3775_MONOMER or MetaCyc_GJBR_7591_MONOMER

5. 5-Methyltetrahydropteroyltri-L-glutamate:L-homocysteine S-methyltransferase (MNXR7613_i), EC 2.1.1.14
   homocysteine zwitterion + 5-methyltetrahydropteroyltri-L-glutamate(4-) <-> tetrahydropteroyltri-L-glutamate(4-) + L-methionine zwitterion  (intracellular)
   Genes: BBta_2188 or BBta_5267 or BBta_5702 or BBta_7061 or MetaCyc_GJBR_2096_MONOMER or MetaCyc_GJBR_5043_MONOMER or MetaCyc_GJBR_5453_MONOMER

6. R07396 (MNXR32571_i), EC 2.6.1.2, 2.6.1.42, 2.6.1.5, 2.6.1.57, 2.6.1.6, 2.6.1.73
   4-methylthio-2-oxobutanoate + L-glutamate <-> 2-oxoglutarate + L-methionine zwitterion  (intracellular)
   Genes: BBta_0622 or BBta_4224

7. L-cysteate:2-oxoglutarate aminotransferase (MNXR31786_i), EC 2.6.1.1
   2-oxoglutarate + L-cysteate(1-) <-> 3-sulfonatopyruvate(2-) + L-glutamate  (intracellular)
   Genes: BBta_1248 or BBta_1801 or MetaCyc_GJBR_1728_MONOMER

8. 3-sulfino-L-alanine:2-oxoglutarate aminotransferase (MNXR54915_i), EC 2.6.1.-, 2.6.1.1
   2-oxoglutarate + 3-sulfino-L-alanine <-> 3-sulfinyl-pyruvate + L-glutamate  (intracellular)
   Genes: BBta_1248 or BBta_1801

9. L-Cysteine:2-oxoglutarate aminotransferase (MNXR30967_i), EC 2.6.1.1, 2.6.1.3
   2-oxoglutarate + L-cysteine zwitterion <-> 3-mercaptopyruvate + L-glutamate  (intracellular)
   Genes: BBta_1248 or BBta_1801

10. 3-Mercaptopyruvate:cyanide sulfurtransferase (MNXR5885_i), EC 2.8.1.2
   pyruvate + trioxidosulfanidosulfate(1-) <-> 3-mercaptopyruvate + HSO(3)(-)  (intracellular)
   Genes: BBta_2500 or BBta_5416 or BBta_5914 or BBta_6256 or BBta_7246 or BBta_7251

11. L-cysteine:2-oxoglutarate aminotransferase (MNXR1357_i), EC 2.6.1.1
   2-oxoglutarate + L-cysteine zwitterion <-> 3-mercaptopyruvate + glutamate(1-)  (intracellular)
   Genes: BBta_1248 or BBta_1801

12. O-acetyl-L-homoserine acetate-lyase (L-homocysteine forming) (MNXR14935_i), EC 2.5.1.49
   H(+) + thioredoxin + trioxidosulfanidosulfate(1-) + O-acetyl-L-homoserine zwitterion <-> homocysteine zwitterion + thioredoxin disulfide + acetate + HSO(3)(-)  (intracellular)
   Genes: BBta_2509 or BBta_3176 or BBta_4596

13. O3-acetyl-L-serine:hydrogen-sulfide 2-amino-2-carboxyethyltransferase (MNXR30965_i), EC 2.5.1.47, 2.5.1.49, 2.5.1.65, 4.2.99.8
   acetate + L-cysteine zwitterion <-> O-acetyl-L-serine zwitterion + hydrogen sulfide  (intracellular)
   Genes: BBta_3927 or BBta_4022 or BBta_4360 or MetaCyc_GJBR_604_MONOMER or MetaCyc_GJBR_3747_MONOMER or MetaCyc_GJBR_3840_MONOMER or MetaCyc_GJBR_4163_MONOMER

14. acetyl-CoA:L-serine O-acetyltransferase (MNXR4808_i), EC 2.3.1.30
   CoA + O-acetyl-L-serine zwitterion <-> acetyl-CoA(4-) + L-serine  (intracellular)
   Genes: BBta_1006 or BBta_1008 or BBta_2405 or BBta_3294 or BBta_5231 or BBta_5874 or MetaCyc_GJBR_969_MONOMER or MetaCyc_GJBR_971_MONOMER or MetaCyc_GJBR_2300_MONOMER or MetaCyc_GJBR_3134_MONOMER or MetaCyc_GJBR_5009_MONOMER or MetaCyc_GJBR_5621_MONOMER

15. Acetyl-CoA:L-homoserine O-acetyltransferase (MNXR3046_i), EC 2.3.1.31
   CoA + O-acetyl-L-homoserine zwitterion <-> acetyl-CoA(4-) + L-homoserine zwitterion  (intracellular)
   Genes: BBta_1186 or BBta_6236 or BBta_7515 or MetaCyc_GJBR_1140_MONOMER

16. L-Homoserine:NAD+ oxidoreductase (MNXR3044_i), EC 1.1.1.3
   H(+) + NADH(2-) + L-aspartate 4-semialdehyde <-> L-homoserine zwitterion + NAD(+)  (intracellular)
   Genes: BBta_3996

17. L-homoserine:NADP+ oxidoreductase (MNXR3045_i), EC 1.1.1.3
   H(+) + L-aspartate 4-semialdehyde + NADPH <-> L-homoserine zwitterion + NADP(+)  (intracellular)
   Genes: BBta_3996 or MetaCyc_GJBR_3816_MONOMER

18. L-Aspartate-4-semialdehyde:NADP+ oxidoreductase (phosphorylating) (MNXR832_i), EC 1.2.1.11
   H(+) + 4-phosphonato-L-aspartic acid(2-) + NADPH <-> L-aspartate 4-semialdehyde + NADP(+) + phosphate  (intracellular)
   Genes: BBta_0344 or BBta_4365 or MetaCyc_GJBR_335_MONOMER or MetaCyc_GJBR_4167_MONOMER

19. O3-Acetyl-L-serine acetate-lyase (adding hydrogen sulfide) (MNXR1354_i), EC 2.5.1.47, 2.5.1.48
   H(+) + S-sulfo-L-cysteine + acetate <-> trioxidosulfanidosulfate(1-) + O-acetyl-L-serine zwitterion  (intracellular)
   Genes: MetaCyc_GJBR_604_MONOMER or MetaCyc_GJBR_3747_MONOMER or MetaCyc_GJBR_3840_MONOMER or MetaCyc_GJBR_4163_MONOMER

20. L-Cysteine hydrogen-sulfide-lyase (deaminating; pyruvate-forming) (MNXR32753_i), EC 4.1.99.1, 4.4.1.1, 4.4.1.8
   H2O + L-cysteine zwitterion <-> H(+) + NH4(+) + pyruvate + hydrogen sulfide  (intracellular)
   Genes: BBta_3922 or BBta_3953 or BBta_p0051

21. O-acetyl-L-homoserine:hydrogen sulfide S-(3-amino-3-carboxypropyl)transferase (MNXR30666_i), EC 2.5.1.49, 4.2.99.10, 4.2.99.8
   O-acetyl-L-homoserine zwitterion + hydrogen sulfide <-> homocysteine zwitterion + acetate  (intracellular)
   Genes: BBta_2509 or BBta_3176 or BBta_4596 or MetaCyc_GJBR_2397_MONOMER or MetaCyc_GJBR_3020_MONOMER or MetaCyc_GJBR_4390_MONOMER

22. S-Adenosyl-L-homocysteine hydrolase (MNXR578_i), EC 3.3.1.1
   S-adenosyl-L-homocysteine + H2O <-> homocysteine zwitterion + adenosine  (intracellular)
   Genes: BBta_5698 or MetaCyc_GJBR_5449_MONOMER

23. S-Adenosyl-L-methionine:L-homocysteine S-methyltransferase (MNXR2929_i), EC 2.1.1.-, 2.1.1.10
   H(+) + S-adenosyl-L-homocysteine + L-methionine zwitterion <-> homocysteine zwitterion + S-adenosyl-L-methionine  (intracellular)
   Genes: BBta_2188 or BBta_5267 or BBta_5702 or BBta_7061

24. ATP:L-methionine S-adenosyltransferase (MNXR3487_i), EC 2.5.1.6
   H2O + ATP + L-methionine zwitterion <-> diphosphate(3-) + S-adenosyl-L-methionine + phosphate  (intracellular)
   Genes: BBta_5699 or MetaCyc_GJBR_5450_MONOMER

25. S-Adenosyl-L-methionine:DNA (cytosine-5-)-methyltransferase (MNXR59724_i), EC 2.1.1.37
   H(+) + a DNA 5-methylcytosine + S-adenosyl-L-homocysteine <-> DNA-Cytosines + S-adenosyl-L-methionine  (intracellular)
   Genes: BBta_1159 or MetaCyc_GJBR_1116_MONOMER

26. S-adenosyl-L-methionine carboxy-lyase [(5-deoxy-5-adenosyl)(3-aminopropyl)methylsulfonium-forming] (MNXR484_i), EC 4.1.1.50
   H(+) + S-adenosyl-L-methionine <-> CO(2) + S-adenosylmethioninaminium  (intracellular)

27. S-adenosylmethioninamine:putrescine 3-aminopropyltransferase (MNXR4892_i), EC 2.5.1.16
   H(+) + spermidine(3+) + 5'-S-methyl-5'-thioadenosine <-> putrescine + S-adenosylmethioninaminium  (intracellular)
   Genes: BBta_1296 or BBta_3479 or BBta_7524 or MetaCyc_GJBR_1251_MONOMER or MetaCyc_GJBR_3312_MONOMER or MetaCyc_GJBR_7218_MONOMER

28. S-adenosylmethioninamine:spermidine 3-aminopropyltransferase (MNXR4895_i), EC 2.5.1.16, 2.5.1.22
   H(+) + 5'-S-methyl-5'-thioadenosine + spermine(4+) <-> spermidine(3+) + S-adenosylmethioninaminium  (intracellular)
   Genes: BBta_1296 or BBta_3479 or BBta_7524

29. Trimethylaminoacetate:L-homosysteine S-methyltransferase (MNXR949_i), EC 2.1.1.5
   homocysteine zwitterion + betaine <-> N,N-dimethylglycine zwitterion + L-methionine zwitterion  (intracellular)
   Genes: BBta_2188 or BBta_5267 or BBta_5702 or BBta_7061

30. L-Methionine:oxygen oxidoreductase (deaminating) (MNXR10201_i), EC 1.4.3.2
   H2O + dioxygen + L-methionine zwitterion <-> NH4(+) + hydrogen peroxide + 4-methylthio-2-oxobutanoate  (intracellular)
   Genes: BBta_0622 or BBta_4224

31. 1,2-dihydroxy-5-(methylthio)pent-1-en-3-one:oxygen oxidoreductase (formate-forming) (MNXR57228_i), EC 1.13.11.54
   H(+) + 4-methylthio-2-oxobutanoate + formate <-> dioxygen + 1,2-dihydroxy-3-keto-5-methylthiopentene  (intracellular)
   Genes: BBta_2511

32. 1,2-dihydroxy-5-(methylthio)pent-1-en-3-one:oxygen oxidoreductase (formate- and CO-forming) (MNXR60401_i), EC 1.13.11.53
   H(+) + dioxygen + 1,2-dihydroxy-3-keto-5-methylthiopentene <-> H(+) + 3-(methylthio)propionate + carbon monoxide(1+) + formate  (intracellular)
   Genes: BBta_2511

33. 2-hydroxy-5-(methylthio)-3-oxopent-1-enyl phosphate phosphohydrolase (MNXR57244_i), EC 3.1.3.77, 3.1.3.87
   H2O + 5-(methylsulfanyl)-2,3-dioxopentyl phosphate(2-) <-> H(+) + 1,2-dihydroxy-3-keto-5-methylthiopentene + phosphate  (intracellular)
   Genes: BBta_2512 or MetaCyc_GJBR_2400_MONOMER

34. L-Cystine L-Cysteine-lyase (deaminating) (MNXR1351_i), EC 4.4.1.1, 4.4.1.8
   H2O + L-cystine zwitterion <-> NH4(+) + pyruvate + 3-disulfanyl-L-alanine zwitterion  (intracellular)
   Genes: BBta_3922 or BBta_3953 or BBta_p0051

35. S-(5-deoxy-D-ribos-5-yl)-L-homocysteine homocysteine-lyase [(4S)-4,5-dihydroxypentan-2,3-dione-forming] (MNXR4623_i), EC 4.4.1.21
   homocysteine zwitterion + (S)-4,5-dihydroxypentane-2,3-dione <-> S-(5-deoxy-D-ribos-5-yl)-L-homocysteine zwitterion  (intracellular)

36. S-Adenosyl-L-homocysteine homocysteinylribohydrolase (MNXR579_i), EC 3.2.2.9
   adenine + S-(5-deoxy-D-ribos-5-yl)-L-homocysteine zwitterion <-> S-adenosyl-L-homocysteine + H2O  (intracellular)

37. O-Succinyl-L-homoserine succinate-lyase (adding cysteine) (MNXR4843_i), EC 2.5.1.48, 4.2.99.9
   H(+) + succinate(2-) + L-cystathionine dizwitterion <-> L-cysteine zwitterion + O-succinyl-L-homoserinate(1-)  (intracellular)
   Genes: MetaCyc_GJBR_7591_MONOMER

38. ATP:L-aspartate 4-phosphotransferase (MNXR861_i), EC 2.7.2.4
   ATP + L-aspartate(1-) <-> 4-phosphonato-L-aspartic acid(2-) + ADP  (intracellular)
   Genes: BBta_7602 or MetaCyc_GJBR_7293_MONOMER

39. S-methyl-5-thio-D-ribulose-1-phosphate hydro-lyase (MNXR3469_i), EC 4.2.1.109
   H2O + 5-(methylsulfanyl)-2,3-dioxopentyl phosphate(2-) <-> S-methyl-5-thio-D-ribulose 1-phosphate(2-)  (intracellular)
   Genes: BBta_2510 or MetaCyc_GJBR_2398_MONOMER

40. 5-Methylthio-5-deoxy-D-ribose-1-phosphate ketol-isomerase (MNXR3650_i), EC 5.3.1.23
   S-methyl-5-thio-alpha-D-ribose 1-phosphate(2-) <-> S-methyl-5-thio-D-ribulose 1-phosphate(2-)  (intracellular)
   Genes: BBta_0648 or MetaCyc_GJBR_618_MONOMER

41. ATP:S5-methyl-5-thio-D-ribose 1-phosphotransferase (MNXR55736_i), EC 2.7.1.100
   H(+) + S-methyl-5-thio-alpha-D-ribose 1-phosphate(2-) + ADP <-> ATP + 5-S-methyl-5-thio-alpha-D-ribofuranose  (intracellular)
   Genes: BBta_4543 or MetaCyc_GJBR_4336_MONOMER

42. Methylthioadenosine methylthioribohydrolase (MNXR55735_i), EC 3.2.2.16, 3.2.2.9
   adenine + 5-S-methyl-5-thio-alpha-D-ribofuranose <-> 5'-S-methyl-5'-thioadenosine + H2O  (intracellular)

43. S-methyl-5'-thioadenosine:phosphate S-methyl-5-thio-alpha-D-ribosyl-transferase (MNXR3639_i), EC 2.4.2.28
   adenine + S-methyl-5-thio-alpha-D-ribose 1-phosphate(2-) <-> 5'-S-methyl-5'-thioadenosine + phosphate  (intracellular)
   Genes: BBta_0647 or MetaCyc_GJBR_617_MONOMER